Chloroalkane and chloroalkene degradation - Saccharolobus islandicus Y.N.15.51
KEGG pathway sin00625
Organism: Saccharolobus islandicus Y.N.15.51 (Prokaryotes > Archaea > Thermoproteota > Saccharolobus)
Derived from the reference map by orthology, which does not show that the pathway is active here.
Class: Metabolism > Xenobiotics biodegradation and metabolism

Reactions:
Chloroacetic acid => Glycolate. Chloroacetic acid + H2O <=> Glycolate + Hydrochloric acid (R05287, EC 3.8.1.2). Catalysed by 2-haloacid dehalogenase: YN1551_1800, YN1551_1837.
trans-3-Chloro-2-propene-1-ol => trans-3-Chloroallyl aldehyde. trans-3-Chloro-2-propene-1-ol + NAD+ <=> trans-3-Chloroallyl aldehyde + NADH + H+ (R05233, EC 1.1.1.1). Catalysed by alcohol dehydrogenase: YN1551_2663; alcohol dehydrogenase, propanol-preferring: YN1551_2043, YN1551_2640, YN1551_2663, YN1551_2900.
cis-3-Chloro-2-propene-1-ol => cis-3-Chloroallyl aldehyde. cis-3-Chloro-2-propene-1-ol + NAD+ <=> cis-3-Chloroallyl aldehyde + NADH + H+ (R05234, EC 1.1.1.1). Catalysed by alcohol dehydrogenase: YN1551_2663; alcohol dehydrogenase, propanol-preferring: YN1551_2043, YN1551_2640, YN1551_2663, YN1551_2900.
